flavin biosynthesis I (bacteria and plants) in Isoalcanivorax pacificus
Subsystem of Alcanivorax-pacificus (paromita98/RECONSTRUCTION-OF-GENOME-SCALE-METABOLIC-MODEL), a genome-scale metabolic model of Isoalcanivorax pacificus. It holds 10 reactions and 4 genes.

1. GTP 7,8-8,9-dihydrolase (diphosphate-forming), EC 3.5.4.25
   3 H2O + GTP -> PPi + 3 H+ + Formate + 2,5-Diamino-6-(5'-phosphoribosylamino)-4-pyrimidineone  (cytosol)
   Genes: NZ_CP004387_1_3504761_3503655

2. 2,5-Diamino-6-hydroxy-4-(5-phosphoribosylamino)-pyrimidine 2-aminohydrolase, EC 3.5.4.26
   H2O + H+ + 2,5-Diamino-6-(5'-phosphoribosylamino)-4-pyrimidineone -> NH3 + 5-Amino-6--5-phosphoribosylaminouracil  (cytosol)
   Genes: NZ_CP004387_1_3506559_3505501

3. 5-amino-6-(5-phosphoribitylamino)uracil:NADP+ 1'-oxidoreductase, EC 1.1.1.193
   NADP + 5-Amino-6--5-phosphoribitylaminouracil <-> H+ + NADPH + 5-Amino-6--5-phosphoribosylaminouracil  (cytosol)
   Genes: NZ_CP004387_1_3506559_3505501

4. D-ribulose 5-phosphate formate-lyase (L-3,4-dihydroxybutan-2-one 4-phosphate-forming), EC 4.1.99.12
   D-Ribulose5-phosphate -> H+ + Formate + 3-4-dihydroxy-2-butanone4-phosphate  (cytosol)
   Genes: NZ_CP004387_1_3504758_3503670

5. 5-amino-6-(D-ribitylamino)uracil butanedionetransferase, EC 2.5.1.78
   4--1-D-Ribitylamino-5-aminouracil + 3-4-dihydroxy-2-butanone4-phosphate <-> 2 H2O + Phosphate + H+ + 6-7-Dimethyl-8--1-D-ribityllumazine  (cytosol)
   Genes: NZ_CP004387_1_3499142_3498684

6. 6,7-Dimethyl-8-(1-D-ribityl)lumazine:6,7-dimethyl-8-(1-D-ribityl)lumazine 2,3-butanediyltransferase, EC 2.5.1.9
   H+ + 2 6-7-Dimethyl-8--1-D-ribityllumazine -> Riboflavin + 4--1-D-Ribitylamino-5-aminouracil  (cytosol)

7. ATP:riboflavin 5'-phosphotransferase, EC 2.7.1.26
   Riboflavin + ATP -> H+ + ADP + FMN  (cytosol)

8. ATP:FMN adenylyltransferase, EC 2.7.7.2
   ATP + FMN <-> PPi + FAD  (cytosol)

9. 2,5-diamino-6-ribitylamino-4(3H)-pyrimidinone 5'-phosphate deaminase, EC 3.5.4.26
   H2O + H+ + 2,5-diamino-6-ribitylamino-4(3H)-pyrimidinone 5'-phosphate -> NH3 + 5-Amino-6--5-phosphoribitylaminouracil  (cytosol)
   Genes: NZ_CP004387_1_3506559_3505501

10. pyrimidine phosphatase, EC 3.1.3.104
   H2O + 5-Amino-6--5-phosphoribitylaminouracil -> Phosphate + 4--1-D-Ribitylamino-5-aminouracil  (cytosol)

Genes: NZ_CP004387_1_3504761_3503655, NZ_CP004387_1_3506559_3505501, NZ_CP004387_1_3499142_3498684, NZ_CP004387_1_3504758_3503670